Microbial metabolism in diverse environments - Enterobacterales bacterium endosymbiont of Anomoneura mori
KEGG pathway ebo01120
Organism: Enterobacterales bacterium endosymbiont of Anomoneura mori (Prokaryotes > Bacteria > Enterobacteria > unclassified Enterobacterales)
Derived from the reference map by orthology, which does not show that the pathway is active here.
Only part of this genome's gene assignments is listed here.
Class: Pathway map

Assimilatory sulfate reduction, sulfate => H2S (module M00176, complete in this genome):
1. Sulfate <=> Adenylyl sulfate. ATP + Sulfate <=> Diphosphate + Adenylyl sulfate (R00529, EC 2.7.7.4). Catalysed by sulfate adenylyltransferase subunit 1: cysN (SSAmo_0860); sulfate adenylyltransferase subunit 2: cysD (SSAmo_0850).
2. Adenylyl sulfate <=> 3'-Phosphoadenylyl sulfate. ATP + Adenylyl sulfate <=> ADP + 3'-Phosphoadenylyl sulfate (R00509, EC 2.7.1.25). Catalysed by adenylylsulfate kinase: cysC (SSAmo_0870).
3. 3'-Phosphoadenylyl sulfate <=> Sulfite. Thioredoxin + 3'-Phosphoadenylyl sulfate <=> Thioredoxin disulfide + Sulfite + Adenosine 3',5'-bisphosphate (R02021, EC 1.8.4.8). Catalysed by phosphoadenosine phosphosulfate reductase: cysH (SSAmo_0040).
4. Sulfite <=> Hydrogen sulfide. Hydrogen sulfide + 3 NADP+ + 3 H2O <=> Sulfite + 3 NADPH + 3 H+ (R00858, EC 1.8.1.2). Catalysed by sulfite reductase (NADPH) hemoprotein beta-component: cysI (SSAmo_0050).

Phosphate acetyltransferase-acetate kinase pathway, acetyl-CoA => acetate (module M00579, complete in this genome):
1. Acetyl-CoA <=> Acetyl phosphate. Acetyl-CoA + Orthophosphate <=> CoA + Acetyl phosphate (R00230, EC 2.3.1.8). Catalysed by phosphate acetyltransferase: SSAmo_0770.
2. Acetyl phosphate <=> Acetate. ATP + Acetate <=> ADP + Acetyl phosphate (R00315, EC 2.7.2.1). Catalysed by acetate kinase: ackA (SSAmo_0760).

Pentose phosphate pathway (Pentose phosphate cycle) (module M00004, partly present):
1. beta-D-Glucose 6-phosphate <=> D-Glucono-1,5-lactone 6-phosphate. beta-D-Glucose 6-phosphate + NADP+ <=> D-Glucono-1,5-lactone 6-phosphate + NADPH + H+ (R02736, EC 1.1.1.363, 1.1.1.49). Catalysed by glucose-6-phosphate 1-dehydrogenase: zwf (SSAmo_0610). Alternatively: beta-D-Glucose 6-phosphate + NAD+ <=> D-Glucono-1,5-lactone 6-phosphate + NADH + H+ (R10907, EC 1.1.1.363). Catalysed by glucose-6-phosphate 1-dehydrogenase: zwf.
2. D-Glucono-1,5-lactone 6-phosphate <=> 6-Phospho-D-gluconate. Reaction R02035.
3. 6-Phospho-D-gluconate <=> D-Ribulose 5-phosphate. 6-Phospho-D-gluconate + NADP+ <=> D-Ribulose 5-phosphate + CO2 + NADPH + H+ (R01528, EC 1.1.1.44). Catalysed by 6-phosphogluconate dehydrogenase: gndA (SSAmo_1530). Alternatively: 6-Phospho-D-gluconate + NAD+ <=> D-Ribulose 5-phosphate + CO2 + NADH + H+ (R10221, EC 1.1.1.343). Catalysed by 6-phosphogluconate dehydrogenase: gndA.
4. D-Ribulose 5-phosphate <=> D-Xylulose 5-phosphate (R01529, EC 5.1.3.1). Catalysed by ribulose-phosphate 3-epimerase: rpe (SSAmo_0170).
5. From the product of step 3: D-Ribulose 5-phosphate <=> D-Ribose 5-phosphate. Reaction R01056.
6. D-Ribose 5-phosphate + D-Xylulose 5-phosphate <=> Sedoheptulose 7-phosphate + D-Glyceraldehyde 3-phosphate. Sedoheptulose 7-phosphate + D-Glyceraldehyde 3-phosphate <=> D-Ribose 5-phosphate + D-Xylulose 5-phosphate (R01641, EC 2.2.1.1). Catalysed by transketolase: tkt (SSAmo_0890).
7. Sedoheptulose 7-phosphate + D-Glyceraldehyde 3-phosphate <=> D-Erythrose 4-phosphate + D-Fructose 6-phosphate. Reaction R08575.
8. D-Erythrose 4-phosphate + D-Xylulose 5-phosphate <=> D-Fructose 6-phosphate + D-Glyceraldehyde 3-phosphate. D-Fructose 6-phosphate + D-Glyceraldehyde 3-phosphate <=> D-Erythrose 4-phosphate + D-Xylulose 5-phosphate (R01067, EC 2.2.1.1). Catalysed by transketolase: tkt.
9. D-Fructose 6-phosphate <=> alpha-D-Glucose 6-phosphate. Reaction R13199.
10. alpha-D-Glucose 6-phosphate <=> beta-D-Glucose 6-phosphate. Reaction R02739.

Formaldehyde assimilation, ribulose monophosphate pathway (module M00345, partly present):
1. D-Ribulose 5-phosphate + Formaldehyde <=> D-arabino-Hex-3-ulose 6-phosphate. Reaction R05338.
2. D-arabino-Hex-3-ulose 6-phosphate <=> D-Fructose 6-phosphate. Reaction R05339.
3. D-Fructose 6-phosphate <=> D-Fructose 1,6-bisphosphate. ATP + D-Fructose 6-phosphate <=> ADP + D-Fructose 1,6-bisphosphate (R00756, EC 2.7.1.11). Catalysed by 6-phosphofructokinase 1: pfkA (SSAmo_1880).
4. D-Fructose 1,6-bisphosphate <=> D-Glyceraldehyde 3-phosphate. D-Fructose 1,6-bisphosphate <=> Glycerone phosphate + D-Glyceraldehyde 3-phosphate (R01068, EC 4.1.2.13). Catalysed by fructose-bisphosphate aldolase, class II: fbaA (SSAmo_0900).

Further reactions:
3-Phospho-D-glyceroyl phosphate <=> D-Glyceraldehyde 3-phosphate. D-Glyceraldehyde 3-phosphate + Orthophosphate + NAD+ <=> 3-Phospho-D-glyceroyl phosphate + NADH + H+ (R01061, EC 1.2.1.12). Catalysed by glyceraldehyde 3-phosphate dehydrogenase (phosphorylating): gapA (SSAmo_1710).
D-Glyceraldehyde 3-phosphate <=> Glycerone phosphate (R01015, EC 5.3.1.1). Catalysed by triosephosphate isomerase (TIM): tpiA (SSAmo_0620).
D-Erythrose 4-phosphate + Glycerone phosphate <=> Sedoheptulose 1,7-bisphosphate. Sedoheptulose 1,7-bisphosphate <=> Glycerone phosphate + D-Erythrose 4-phosphate (R01829, EC 4.1.2.13). Catalysed by fructose-bisphosphate aldolase, class II: fbaA.
2-Phospho-D-glycerate <=> Phosphoenolpyruvate. 2-Phospho-D-glycerate <=> Phosphoenolpyruvate + H2O (R00658, EC 4.2.1.11). Catalysed by enolase 1/2/3: eno (SSAmo_0520).
Pyruvate <=> Phosphoenolpyruvate. ATP + Pyruvate <=> ADP + Phosphoenolpyruvate (R00200, EC 2.7.1.40). Catalysed by pyruvate kinase: pyk (SSAmo_1660).
Pyruvate <=> Acetyl-CoA. Pyruvate + CoA + NAD+ <=> Acetyl-CoA + CO2 + NADH + H+ (R00209, EC 1.2.1.104). Catalysed by pyruvate dehydrogenase E1 component: aceE (SSAmo_1800); dihydrolipoyl dehydrogenase: lpdA (SSAmo_0200); pyruvate dehydrogenase E2 component (dihydrolipoyllysine-residue acetyltransferase): aceF (SSAmo_1810).
2-Oxoglutarate <=> Succinyl-CoA. 2-Oxoglutarate + CoA + NAD+ <=> Succinyl-CoA + CO2 + NADH + H+ (R08549, EC 1.2.1.105). Catalysed by dihydrolipoyl dehydrogenase: lpdA.
L-Glutamate <=> L-Glutamyl-tRNA(Glu). tRNA(Glu) + L-Glutamate + ATP <=> L-Glutamyl-tRNA(Glu) + Diphosphate + AMP (R05578, EC 6.1.1.17). Catalysed by glutamyl-tRNA synthetase: gltX (SSAmo_1890).
Porphobilinogen <=> Hydroxymethylbilane. 4 Porphobilinogen + H2O <=> Hydroxymethylbilane + 4 Ammonia (R00084, EC 2.5.1.61). Catalysed by hydroxymethylbilane synthase: hemC (SSAmo_0790).
Uroporphyrinogen III <=> Precorrin 2. 2 S-Adenosyl-L-methionine + Uroporphyrinogen III <=> 2 S-Adenosyl-L-homocysteine + Precorrin 2 (R03194, EC 2.1.1.107). Catalysed by uroporphyrin-III C-methyltransferase / precorrin-2 dehydrogenase / sirohydrochlorin ferrochelatase: cysG (SSAmo_0840).
Precorrin 2 <=> Sirohydrochlorin. Precorrin 2 + NAD+ <=> Sirohydrochlorin + NADH + H+ (R03947, EC 1.3.1.76). Catalysed by uroporphyrin-III C-methyltransferase / precorrin-2 dehydrogenase / sirohydrochlorin ferrochelatase: cysG.
D-Fructose 1-phosphate <=> Glycerone phosphate. D-Fructose 1-phosphate <=> Glycerone phosphate + D-Glyceraldehyde (R02568, EC 4.1.2.13). Catalysed by fructose-bisphosphate aldolase, class II: fbaA.

Other genes on the map:
fdx (SSAmo_0670): ferredoxin, 2Fe-2S [K04755]

Modules complete in this genome:
Assimilatory sulfate reduction, sulfate => H2S (M00176)
Phosphate acetyltransferase-acetate kinase pathway, acetyl-CoA => acetate (M00579)
